# Cardiolipin Biosynthesis CL(12:0/14:1(11Z)/20:1(13Z)/26:1(11Z)) (PW006558)

Organism: Saccharomyces cerevisiae S288C
Source: YMDB

## Reactions of these enzymes among the pathway's metabolites
1. PA(12:0/14:1(11Z)) + Hydrogen Ion + Cytidine triphosphate => Pyrophosphate + CDP-DG(12:0/14:1(11Z)); enzyme: Phosphatidate cytidylyltransferase (CDS1), Phosphatidate cytidylyltransferase, mitochondrial (TAM41)
2. CDP-DG(12:0/14:1(11Z)) + Glycerol 3-phosphate => PGP(16:0/16:0) + Hydrogen Ion + Cytidine monophosphate; enzyme: CDP-diacylglycerol--glycerol-3-phosphate 3-phosphatidyltransferase (PGS1)
3. PGP(16:0/16:0) + water => phosphate + PG(16:0/16:0); enzyme: Phosphatidylglycerophosphatase GEP4, mitochondrial (GEP4)
4. PG(16:0/16:0) + CDP-DG(20:1(13Z)/26:1(11Z)) => Cytidine monophosphate + Hydrogen Ion + CL(12:0/14:1(11Z)/20:1(13Z)/26:1(11Z)); enzyme: Cardiolipin synthase (CRD1)
5. CL(12:0/14:1(11Z)/20:1(13Z)/26:1(11Z)) => 1-MLCL(0:0/16:0/16:0/16:0); enzyme: Cld1p (N1P9W4)
6. 2-MLCL(16:0/16:0/16:0/0:0) => CL(12:0/14:1(11Z)/20:1(13Z)/26:1(11Z)); enzyme: Taz1p (N1NWI7)

## Proteins
Probable 1-acyl-sn-glycerol-3-phosphate acyltransferase (SLC1, YDL052C, P33333); Glycerol-3-phosphate O-acyltransferase 1 (GPT1, YBL011W, P32784); Glycerol-3-phosphate O-acyltransferase 2 (GPT2, YKR067W, P36148); Lysophospholipid acyltransferase (ALE1, YOR175C, Q08548); CDP-diacylglycerol--glycerol-3-phosphate 3-phosphatidyltransferase (PGS1, YCL004W, P25578); Phosphatidate cytidylyltransferase (CDS1, YBR029C, P38221); Cardiolipin synthase (CRD1, YDL142C, Q07560); Lipase 5 (TGL5, YOR081C, Q12043); Lipase 4 (TGL4, YKR089C, P36165); Phosphatidylglycerophosphatase GEP4, mitochondrial (GEP4, YHR100C, P38812); Taz1p (N1NWI7); Cld1p (N1P9W4); Mitochondrial distribution and morphology protein 35 (MDM35, YKL053C-A, O60200); Mitochondrial distribution and morphology protein 10 (MDM10, YAL010C, P18409); Maintenance of mitochondrial morphology protein 1 (MMM1, YLL006W, P41800); Mitochondrial distribution and morphology protein 34 (MDM34, YGL219C, P53083); Phosphatidate cytidylyltransferase, mitochondrial (TAM41, YGR046W, P53230); Protein UPS1, mitochondrial (UPS1, YLR193C, Q05776); Lysophosphatidic acid:oleoyl-CoA acyltransferase 1 (LOA1, YPR139C, Q06508); Mitochondrial distribution and morphology protein 12 (MDM12, YOL009C, Q92328)

## Metabolites
Coenzyme A; Glycerol 3-phosphate; Pyrophosphate; LPA(16:0/0:0); Cytidine triphosphate; Palmityl-CoA; Dihydroxyacetone phosphate; Cytidine monophosphate; NADPH; NADP; hexadec-2-enoyl-CoA; palmitoyl-CoA; hydron; water; phosphate; PA(16:0/16:1(9Z)); CL(12:0/14:1(11Z)/20:1(13Z)/26:1(11Z)); 1-MLCL(0:0/16:0/16:0/16:0); 2-MLCL(16:0/16:0/16:0/0:0); CDP-DG(12:0/14:1(11Z)); CDP-DG(20:1(13Z)/26:1(11Z)); PA(12:0/14:1(11Z)); PGP(16:0/16:0); PG(16:0/16:0); Glycerone phosphate